A KEGG organism pathway
Organism: Clostridioides difficile CD196 (Prokaryotes > Bacteria > Clostridia > Clostridioides) (part 4 of 6)
Derived from the reference map by orthology, which does not show that the pathway is active here.

## Reaction sequence 58
2. D-Glucose 1-phosphate <=> D-Glucose 6-phosphate (R08639, EC 5.4.2.2). Catalysed by phosphoglucomutase: pgm1 (CD196_1499), pgm2 (CD196_2621).

## Reaction sequence 59 (genes listed for only part of it)
1. D-Fructose 6-phosphate <=> D-Mannose 6-phosphate. D-Mannose 6-phosphate <=> D-Fructose 6-phosphate (R00772, EC 5.3.1.8). Catalysed by mannose-6-phosphate isomerase: pmi (CD196_2337).
2. D-Mannose 6-phosphate <=> D-Mannose 1-phosphate. Reaction R01818. No gene is listed for this step.
3. D-Mannose 1-phosphate <=> GDP-mannose. GTP + D-Mannose 1-phosphate <=> Diphosphate + GDP-mannose (R00885, EC 2.7.7.13). Catalysed by mannose-1-phosphate guanylyltransferase: manC (CD196_2620).

## Further reactions
Hexanoyl-CoA <=> trans-Hex-2-enoyl-CoA. Hexanoyl-CoA + FAD <=> trans-Hex-2-enoyl-CoA + FADH2 (R04751, EC 1.3.8.1). Catalysed by butyryl-CoA dehydrogenase: bcd2 (CD196_0931).
3-Oxohexanoyl-CoA <=> Butanoyl-CoA + Acetyl-CoA. Acetyl-CoA + Butanoyl-CoA <=> CoA + 3-Oxohexanoyl-CoA (R01177, EC 2.3.1.9). Catalysed by acetyl-CoA C-acetyltransferase: thlA1, thlA2, CD196_2758.
Butanoyl-CoA <=> Crotonoyl-CoA. Butanoyl-CoA + FAD <=> FADH2 + Crotonoyl-CoA (R01175, EC 1.3.8.1). Catalysed by butyryl-CoA dehydrogenase: bcd2.
Crotonoyl-CoA <=> (S)-3-Hydroxybutanoyl-CoA. (S)-3-Hydroxybutanoyl-CoA <=> Crotonoyl-CoA + H2O (R03026, EC 4.2.1.150). Catalysed by short-chain-enoyl-CoA hydratase: crt1 (CD196_0750), crt2 (CD196_0934).
Propenoyl-CoA <=> Propanoyl-CoA. Propanoyl-CoA + NADP+ <=> Propenoyl-CoA + NADPH + H+ (R00919, EC 1.3.1.-). Catalysed by acrylyl-CoA reductase (NADPH): CD196_2687.
Succinyl-CoA <=> Succinate semialdehyde. Succinyl-CoA + NADPH + H+ <=> Succinate semialdehyde + NADP+ + CoA (R09280, EC 1.2.1.76). Catalysed by succinate-semialdehyde dehydrogenase: sucD (CD196_2185).
4-Hydroxybutyryl-CoA <=> Crotonoyl-CoA. 4-Hydroxybutyryl-CoA <=> Crotonoyl-CoA + H2O (R10782, EC 4.2.1.120). Catalysed by 4-hydroxybutyryl-CoA dehydratase / vinylacetyl-CoA-Delta-isomerase: abfD (CD196_2184).
Acetaldehyde <=> Acetyl-CoA. Acetaldehyde + CoA + NAD+ <=> Acetyl-CoA + NADH + H+ (R00228, EC 1.2.1.10). Catalysed by acetaldehyde dehydrogenase (acetylating): CD196_1792; acetaldehyde dehydrogenase / alcohol dehydrogenase: adhE (CD196_0353), adhE (CD196_2753).
Pyruvate <=> Phosphoenolpyruvate. ATP + Pyruvate + Orthophosphate <=> AMP + Phosphoenolpyruvate + Diphosphate (R00206, EC 2.7.9.1). Catalysed by pyruvate, orthophosphate dikinase: ppdK (CD196_2254).
Pyruvate <=> Oxaloacetate. ATP + Pyruvate + HCO3- <=> ADP + Orthophosphate + Oxaloacetate (R00344, EC 6.4.1.1). Catalysed by pyruvate carboxylase: pyc (CD196_0022).
2-Oxoglutarate + Acetyl-CoA <=> (R)-2-Hydroxybutane-1,2,4-tricarboxylate. Acetyl-CoA + H2O + 2-Oxoglutarate <=> (R)-2-Hydroxybutane-1,2,4-tricarboxylate + CoA (R00271, EC 2.3.3.14). Catalysed by homocitrate synthase NifV: CD196_0781.
2-Oxoglutarate <=> L-Glutamate. L-Glutamate + NADP+ + H2O <=> 2-Oxoglutarate + Ammonia + NADPH + H+ (R00248, EC 1.4.1.13). Catalysed by glutamate synthase (NADPH) small chain: aspB (CD196_1409).
5'-Methylthioadenosine <=> 5-Methylthio-D-ribose. 5'-Methylthioadenosine + H2O <=> Adenine + 5-Methylthio-D-ribose (R01401, EC 3.2.2.9). Catalysed by adenosylhomocysteine nucleosidase: mtnN.
5'-Methylthioadenosine <=> S-Methyl-5-thio-D-ribose 1-phosphate. 5'-Methylthioadenosine + Orthophosphate <=> Adenine + S-Methyl-5-thio-D-ribose 1-phosphate (R01402, EC 2.4.2.28). Catalysed by purine-nucleoside/S-methyl-5'-thioadenosine phosphorylase / adenosine deaminase: CD196_2480.
4-Methylthio-2-oxobutanoic acid <=> L-Methionine. 4-Methylthio-2-oxobutanoic acid + L-Glutamate <=> L-Methionine + 2-Oxoglutarate (R07396, EC 2.6.1.57). Catalysed by aromatic-amino-acid transaminase: CD196_2223.
L-Lysine <=> D-Lysine (R00460, EC 5.1.1.10). Catalysed by amino-acid racemase: racX (CD196_1898), CD196_2111.
L-2-Aminoadipate <=> 2-Oxoadipate. L-2-Aminoadipate + 2-Oxoglutarate <=> 2-Oxoadipate + L-Glutamate (R01939, EC 2.6.1.39). Catalysed by 2-aminoadipate transaminase: CD196_2268, CD196_3478.
D-Glycerate <=> 2-Phospho-D-glycerate. D-Glycerate + ATP <=> 2-Phospho-D-glycerate + ADP (R08572, EC 2.7.1.165). Catalysed by glycerate 2-kinase: garK (CD196_2876).
alpha-D-Glucose 6-phosphate <=> beta-D-Glucose 6-phosphate (R02739, EC 5.3.1.9). Catalysed by glucose-6-phosphate isomerase: pgi.
2-Phosphoglycolate <=> Glycolate. 2-Phosphoglycolate + H2O <=> Glycolate + Orthophosphate (R01334, EC 3.1.3.18). Catalysed by phosphoglycolate phosphatase: CD196_2412, CD196_3397.
Glyoxylate + L-Glutamate <=> 2-Oxoglutarate + Glycine. Glycine + 2-Oxoglutarate <=> Glyoxylate + L-Glutamate (R00372, EC 2.6.1.-). Catalysed by 2-aminoadipate transaminase: CD196_2268, CD196_3478.
Glyoxylate <=> Glycine. L-Alanine + Glyoxylate <=> Pyruvate + Glycine (R00369, EC 2.6.1.-). Catalysed by 2-aminoadipate transaminase: CD196_2268, CD196_3478.
Uridine <=> alpha-D-Ribose 1-phosphate. Uridine + Orthophosphate <=> Uracil + alpha-D-Ribose 1-phosphate (R01876, EC 2.4.2.2). Catalysed by pyrimidine-nucleoside phosphorylase: deoA (CD196_1085); purine/pyrimidine-nucleoside phosphorylase: CD196_1583.
D-Ribulose 1-phosphate <=> Glycerone phosphate. D-Ribulose 1-phosphate <=> Glycerone phosphate + Glycolaldehyde (R12696, EC 4.1.2.17). Catalysed by L-fuculose-phosphate aldolase: CD196_2132.
N6-Acetyl-LL-2,6-diaminoheptanedioate <=> LL-2,6-Diaminoheptanedioate. N6-Acetyl-LL-2,6-diaminoheptanedioate + H2O <=> Acetate + LL-2,6-Diaminoheptanedioate (R02733, EC 3.5.1.47). Catalysed by N-acetyldiaminopimelate deacetylase: CD196_3035.
UDP-glucose <=> UDP-glucuronate. UDP-glucose + H2O + 2 NAD+ <=> UDP-glucuronate + 2 NADH + 2 H+ (R00286, EC 1.1.1.22). Catalysed by UDPglucose 6-dehydrogenase: rkpK (CD196_2612).
Xylitol <=> D-Xylulose. Xylitol + NAD+ <=> D-Xylulose + NADH + H+ (R01896, EC 1.1.1.14). Catalysed by L-iditol 2-dehydrogenase: CD196_0447, CD196_2134, CD196_2166, gatD (CD196_2167).
D-Xylulose <=> D-Xylulose 5-phosphate. ATP + D-Xylulose <=> ADP + D-Xylulose 5-phosphate (R01639, EC 2.7.1.17). Catalysed by xylulokinase: xylB (CD196_2852).
(3S)-3-Hydroxyadipyl-CoA <=> 3-Oxoadipyl-CoA. (3S)-3-Hydroxyadipyl-CoA + NAD+ <=> 3-Oxoadipyl-CoA + NADH + H+ (R06941, EC 1.1.1.157). Catalysed by 3-hydroxybutyryl-CoA dehydrogenase: hbd (CD196_0935).
Oxaloacetate <=> L-Aspartate. L-Aspartate + 2-Oxoglutarate <=> Oxaloacetate + L-Glutamate (R00355, EC 2.6.1.1). Catalysed by aspartate aminotransferase: aspC, CD196_1202; aspartate aminotransferase: CD196_2672.
CO2 <=> Formylmethanofuran. Formylmethanofuran + 2 Oxidized ferredoxin + H2O <=> Methanofuran + 2 Reduced ferredoxin + CO2 + 2 H+ (R03015, EC 1.2.7.12). Catalysed by formylmethanofuran dehydrogenase subunit E: CD196_0185.
N-Acetyl-L-citrulline <=> L-Citrulline. N-Acetyl-L-citrulline + H2O <=> Acetate + L-Citrulline (R09107, EC 3.5.1.16). Catalysed by acetylornithine deacetylase: argE.
Anthraniloyl-CoA <=> 2-Methylquinolin-4-ol. Anthraniloyl-CoA + 2 Malonyl-CoA <=> 2-Methylquinolin-4-ol + 3 CO2 + 3 CoA (R12049, EC 2.3.1.-). Catalysed by acyl carrier protein: acpP (CD196_0939), acpP (CD196_1043).
Acetyl-CoA <=> 5-Methyl-5,6,7,8-tetrahydromethanopterin. Acetyl-CoA + 5,6,7,8-Tetrahydromethanopterin <=> CoA + 5-Methyl-5,6,7,8-tetrahydromethanopterin + CO (R09096). Catalysed by acetyl-CoA decarbonylase/synthase, CODH/ACS complex subunit delta: CD196_0671; acetyl-CoA decarbonylase/synthase, CODH/ACS complex subunit gamma: CD196_0672.
D-Glyceraldehyde 3-phosphate <=> 3-Phospho-D-glycerate. D-Glyceraldehyde 3-phosphate + NADP+ + H2O <=> 3-Phospho-D-glycerate + NADPH + H+ (R01058, EC 1.2.1.9). Catalysed by glyceraldehyde-3-phosphate dehydrogenase (NADP+): gapN (CD196_0524).
Thiamin monophosphate <=> Thiamine. Thiamin monophosphate + H2O <=> Thiamine + Orthophosphate (R02135, EC 3.1.3.100). Catalysed by ribosome biogenesis GTPase / thiamine phosphate phosphatase: CD196_2415, CD196_3166.
Thiamine <=> Thiamin diphosphate. ATP + Thiamine <=> AMP + Thiamin diphosphate (R00619, EC 2.7.6.2). Catalysed by thiamine pyrophosphokinase: CD196_2413.
2-trans,6-trans-Farnesal <=> Farnesoic acid. 2-trans,6-trans-Farnesal + NAD+ + H2O <=> Farnesoic acid + NADH + H+ (R08146, EC 1.2.1.3). Catalysed by aldehyde dehydrogenase (NAD+): aldH.
5,6-Dihydrouracil <=> 3-Ureidopropionate. 5,6-Dihydrouracil + H2O <=> 3-Ureidopropionate (R02269, EC 3.5.2.2). Catalysed by dihydropyrimidinase: CD196_1947, CD196_2988.
(R)-5,6-Dihydrothymine <=> (R)-3-Ureidoisobutyrate. (R)-5,6-Dihydrothymine + H2O <=> (R)-3-Ureidoisobutyrate (R03055, EC 3.5.2.2). Catalysed by dihydropyrimidinase: CD196_1947, CD196_2988.
Dethiobiotin <=> Biotin. Dethiobiotin + Sulfur donor + 2 S-Adenosyl-L-methionine + 2 e- + 2 H+ <=> Biotin + 2 L-Methionine + 2 5'-Deoxyadenosine (R01078, EC 2.8.1.6). Catalysed by biotin synthase: CD196_0313, CD196_2018.
L-Threonine <=> 2-Oxobutanoate. L-Threonine <=> 2-Oxobutanoate + Ammonia (R00996, EC 4.3.1.19). Catalysed by threonine dehydratase: tdcB (CD196_2359).
Ammonia <=> L-Glutamine. ATP + L-Glutamate + Ammonia <=> ADP + Orthophosphate + L-Glutamine (R00253, EC 6.3.1.2). Catalysed by glutamine synthetase: glnA (CD196_1207).
Propanoyl-CoA <=> Propenoyl-CoA. Electron-transferring flavoprotein + Propanoyl-CoA <=> Reduced electron-transferring flavoprotein + Propenoyl-CoA (R04432, EC 1.3.8.1). Catalysed by butyryl-CoA dehydrogenase: bcd2.
Ascorbate <=> L-Ascorbate 6-phosphate. Protein N(pi)-phospho-L-histidine + Ascorbate <=> Protein histidine + L-Ascorbate 6-phosphate (R07671, EC 2.7.1.194). Catalysed by ascorbate PTS system EIIB component: CD196_2393, CD196_3445; ascorbate PTS system EIIC component: tlpB (CD196_2392), CD196_3444.
L-Ribulose 5-phosphate <=> D-Xylulose 5-phosphate (R05850, EC 5.1.3.4). Catalysed by L-ribulose-5-phosphate 4-epimerase: CD196_0046, araD (CD196_2133).
D-Altronate <=> 2-Dehydro-3-deoxy-D-gluconate. D-Altronate <=> 2-Dehydro-3-deoxy-D-gluconate + H2O (R01540, EC 4.2.1.7). Catalysed by altronate dehydratase small subunit: uxaA' (CD196_2720), CD196_2792; altronate dehydratase large subunit: uxaA (CD196_2721), CD196_2791.
L-Serine <=> Pyruvate. L-Serine <=> Pyruvate + Ammonia (R00220, EC 4.3.1.17, 4.3.1.19). Catalysed by L-serine dehydratase: sdaB (CD196_3036); threonine dehydratase: tdcB.
Decaprenol phosphate + UDP-N-acetyl-D-glucosamine <=> GlcNAc-pyrophosphoryldecaprenol. UDP-N-acetyl-D-glucosamine + Decaprenol phosphate <=> UMP + GlcNAc-pyrophosphoryldecaprenol (R12075, EC 2.7.8.35). Catalysed by UDP-GlcNAc:undecaprenyl-phosphate/decaprenyl-phosphate GlcNAc-1-phosphate transferase: CD196_1078.
UMP <=> UDP. ATP + UMP <=> ADP + UDP (R00158, EC 2.7.4.22). Catalysed by uridylate kinase: pyrH (CD196_2002).
N4-Acetylaminobutanal <=> 4-Acetamidobutanoate. N4-Acetylaminobutanal + NAD+ + H2O <=> 4-Acetamidobutanoate + NADH + H+ (R05050, EC 1.2.1.3). Catalysed by aldehyde dehydrogenase (NAD+): aldH.
D-Ribulose 5-phosphate <=> D-Arabinose 5-phosphate. D-Arabinose 5-phosphate <=> D-Ribulose 5-phosphate (R01530, EC 5.3.1.13). Catalysed by arabinose-5-phosphate isomerase: CD196_2816.
(S)-1-Pyrroline-5-carboxylate <=> L-Proline. L-Proline + NADP+ <=> (S)-1-Pyrroline-5-carboxylate + NADPH + H+ (R01251, EC 1.5.1.2). Catalysed by pyrroline-5-carboxylate reductase: proC1 (CD196_1368), proC2 (CD196_3096).
Sulfite <=> Hydrogen sulfide. Hydrogen sulfide + 3 NADP+ + 3 H2O <=> Sulfite + 3 NADPH + 3 H+ (R00858, EC 1.8.1.2). Catalysed by anaerobic sulfite reductase subunit C: asrC (CD196_2087); anaerobic sulfite reductase subunit A: asrA (CD196_2089); anaerobic sulfite reductase subunit B: asrB (CD196_2088).
1-Acyl-sn-glycerol 3-phosphate <=> Phosphatidate. Phosphatidate + CoA <=> 1-Acyl-sn-glycerol 3-phosphate + Acyl-CoA (R02241, EC 2.3.1.51). Catalysed by 1-acyl-sn-glycerol-3-phosphate acyltransferase: CD196_1645, CD196_1737.
Octanoyl-[acp] <=> [Glycine cleavage system H]-N6-octanoyl-L-lysine. Octanoyl-[acp] + Glycine cleavage system H <=> [Glycine cleavage system H]-N6-octanoyl-L-lysine + Acyl-carrier protein (R12428, EC 2.3.1.181). Catalysed by lipoyl(octanoyl) transferase: CD196_0679.
2,5-Dioxopentanoate <=> 2-Oxoglutarate. 2,5-Dioxopentanoate + NADP+ + H2O <=> 2-Oxoglutarate + NADPH + H+ (R00264, EC 1.2.1.3). Catalysed by aldehyde dehydrogenase (NAD+): aldH.
(S)-1-Pyrroline-5-carboxylate <=> L-Proline. L-Proline + NAD+ <=> (S)-1-Pyrroline-5-carboxylate + NADH + H+ (R01248, EC 1.5.1.2). Catalysed by pyrroline-5-carboxylate reductase: proC1, proC2.
1,6-Anhydro-N-acetyl-beta-muramate <=> N-Acetylmuramic acid 6-phosphate. ATP + 1,6-Anhydro-N-acetyl-beta-muramate + H2O <=> ADP + N-Acetylmuramic acid 6-phosphate (R12755, EC 2.7.1.170). Catalysed by anhydro-N-acetylmuramic acid kinase: CD196_2839.
4-Aminobutanoate <=> Succinate semialdehyde. 4-Aminobutanoate + 2-Oxoglutarate <=> Succinate semialdehyde + L-Glutamate (R01648, EC 2.6.1.19). Catalysed by 4-aminobutyrate aminotransferase: gabT (CD196_2021).
Prephenate <=> L-Arogenate. Oxaloacetate + L-Arogenate <=> L-Aspartate + Prephenate (R01731, EC 2.6.1.57). Catalysed by aromatic-amino-acid transaminase: CD196_2223.
alpha-D-Glucose 6-phosphate <=> D-Glucose 1-phosphate. D-Glucose 1-phosphate <=> alpha-D-Glucose 6-phosphate (R00959, EC 5.4.2.2). Catalysed by phosphoglucomutase: pgm1, pgm2.
Phosphatidate <=> CDP-diacylglycerol. CTP + Phosphatidate <=> Diphosphate + CDP-diacylglycerol (R01799, EC 2.7.7.41). Catalysed by phosphatidate cytidylyltransferase: cdsA (CD196_1998).
L-Ornithine <=> D-Ornithine (R00672, EC 5.1.1.10, 5.1.1.12). Catalysed by ornithine racemase: CD196_0405; amino-acid racemase: racX, CD196_2111.
L-Arogenate <=> L-Phenylalanine. L-Arogenate <=> L-Phenylalanine + H2O + CO2 (R00691, EC 4.2.1.51). Catalysed by chorismate mutase / prephenate dehydratase: pheA.
CO <=> Acetyl-CoA. Acetyl-CoA + Tetrahydrosarcinapterin <=> CoA + 5-Methyl-H4SPT + CO (R10219). Catalysed by acetyl-CoA decarbonylase/synthase, CODH/ACS complex subunit delta: CD196_0671; acetyl-CoA decarbonylase/synthase, CODH/ACS complex subunit gamma: CD196_0672.
Nitrite <=> Ammonia. Ammonia + 2 H2O + 6 Oxidized ferredoxin <=> Nitrite + 6 Reduced ferredoxin + 6 H+ (R00790, EC 1.7.7.1). Catalysed by ferredoxin-nitrite reductase: CD196_2276.
UDP-N-acetyl-alpha-D-glucosamine <=> UDP-N-acetyl-D-mannosamine (R00420, EC 5.1.3.14). Catalysed by UDP-N-acetylglucosamine 2-epimerase (non-hydrolysing): mnaA (CD196_0909).
Ubiquinone + NADH + H+ => Ubiquinol + NAD+. Ubiquinone + NADH + H+ + 4 H+ <=> Ubiquinol + NAD+ + 4 H+ (R11945, EC 7.1.1.2). Catalysed by NADH-quinone oxidoreductase subunit E: hymA (CD196_3181); NADH-quinone oxidoreductase subunit F: hymB (CD196_3182); NADH-quinone oxidoreductase subunit G: hymC (CD196_3183).
D-Ribose 5-phosphate <=> 5-Phospho-alpha-D-ribose 1-diphosphate. ATP + D-Ribose 5-phosphate <=> AMP + 5-Phospho-alpha-D-ribose 1-diphosphate (R01049, EC 2.7.6.1). Catalysed by ribose-phosphate pyrophosphokinase: prs (CD196_3305).
2-Oxoadipate <=> Glutaryl-CoA. 2-Oxoadipate + CoA + NAD+ <=> Glutaryl-CoA + CO2 + NADH + H+ (R01933, EC 1.2.1.-). Catalysed by dihydrolipoyl dehydrogenase: acoL, CD196_0669.
Malonyl-[acyl-carrier protein] + Hexadecanoyl-[acp] <=> 3-Oxostearoyl-[acp]. Hexadecanoyl-[acp] + Malonyl-[acyl-carrier protein] <=> 3-Oxostearoyl-[acp] + Acyl-carrier protein + CO2 (R07762, EC 2.3.1.179). Catalysed by 3-oxoacyl-[acyl-carrier-protein] synthase II: fabF.
3-Oxostearoyl-[acp] <=> (3R)-3-Hydroxyoctadecanoyl-[acyl-carrier protein]. 3-Oxostearoyl-[acp] + NADPH + H+ <=> (3R)-3-Hydroxyoctadecanoyl-[acyl-carrier protein] + NADP+ (R07763, EC 1.1.1.100). Catalysed by 3-oxoacyl-[acyl-carrier protein] reductase: fabG, CD196_2416.
(3R)-3-Hydroxyoctadecanoyl-[acyl-carrier protein] <=> (2E)-Octadecenoyl-[acp]. (3R)-3-Hydroxyoctadecanoyl-[acyl-carrier protein] <=> (2E)-Octadecenoyl-[acp] + H2O (R07764, EC 2.3.1.-, 4.2.1.-). Catalysed by 3-hydroxyacyl-[acyl-carrier-protein] dehydratase: fabZ.
(2E)-Octadecenoyl-[acp] <=> Octadecanoyl-[acyl-carrier protein]. (2E)-Octadecenoyl-[acp] + NADH + H+ <=> Octadecanoyl-[acyl-carrier protein] + NAD+ (R07765, EC 1.3.1.9). Catalysed by enoyl-[acyl-carrier protein] reductase II: fabK.
Octanoic acid <=> [Lipoyl-carrier protein E2]-N6-octanoyl-L-lysine. ATP + Octanoic acid + Lipoyl-carrier protein E2 <=> [Lipoyl-carrier protein E2]-N6-octanoyl-L-lysine + AMP + Diphosphate (R12429, EC 6.3.1.20). Catalysed by lipoate---protein ligase: CD196_0047, lplA (CD196_1577).
CoA <=> Acyl-carrier protein. CoA + Apo-[acyl-carrier protein] <=> Adenosine 3',5'-bisphosphate + Acyl-carrier protein (R01625, EC 2.7.8.7). Catalysed by holo-[acyl-carrier protein] synthase: acpS (CD196_3256).
Butanoyl-CoA <=> Acetoacetyl-CoA. Butanoyl-CoA + Acetoacetate <=> Butanoic acid + Acetoacetyl-CoA (R01365, EC 2.8.3.9). Catalysed by acetate CoA/acetoacetate CoA-transferase alpha subunit: ctfA (CD196_2518); acetate CoA/acetoacetate CoA-transferase beta subunit: ctfB (CD196_2519).
Acetoacetyl-CoA <=> Acetoacetate. Acetoacetyl-CoA + Acetate <=> Acetoacetate + Acetyl-CoA (R01359, EC 2.8.3.8). Catalysed by acetate CoA/acetoacetate CoA-transferase alpha subunit: ctfA; acetate CoA/acetoacetate CoA-transferase beta subunit: ctfB.
Acetoacetyl-CoA <=> (S)-3-Hydroxybutanoyl-CoA. (S)-3-Hydroxybutanoyl-CoA + NADP+ <=> Acetoacetyl-CoA + NADPH + H+ (R01976, EC 1.1.1.157). Catalysed by 3-hydroxybutyryl-CoA dehydrogenase: hbd.
3-Oxopropanoate <=> beta-Alanine. beta-Alanine + 2-Oxoglutarate <=> 3-Oxopropanoate + L-Glutamate (R00908, EC 2.6.1.19). Catalysed by 4-aminobutyrate aminotransferase: gabT.
Propenoyl-CoA <=> Propanoyl-CoA. Propanoyl-CoA + NAD+ <=> Propenoyl-CoA + NADH + H+ (R10161, EC 1.3.1.95). Catalysed by acrylyl-CoA reductase (NADH): CD196_0753.
Propanoyl-CoA <=> Propanoyl phosphate. Propanoyl-CoA + Orthophosphate <=> Propanoyl phosphate + CoA (R00921, EC 2.3.1.8). Catalysed by putative phosphotransacetylase: CD196_2524.
L-Glutamate <=> L-Glutamine. L-Glutamine + H2O <=> L-Glutamate + Ammonia (R00256, EC 3.5.1.2, 6.3.5.5). Catalysed by glutaminase: glsA (CD196_0499); carbamoyl-phosphate synthase large subunit: pyrAB1, pyrAB2; carbamoyl-phosphate synthase small subunit: pyrAA1, pyrAA2.
2-Oxoglutaramate <=> 2-Oxoglutarate. 2-Oxoglutaramate + H2O <=> 2-Oxoglutarate + Ammonia (R00269, EC 3.5.1.3). Catalysed by omega-amidase: CD196_0444, CD196_2579.
L-Glutamate <=> D-Glutamate (R00260, EC 5.1.1.3). Catalysed by glutamate racemase: murI (CD196_3353).
2-Oxoglutarate <=> L-Glutamate. 2 L-Glutamate + NADP+ <=> L-Glutamine + 2-Oxoglutarate + NADPH + H+ (R00114, EC 1.4.1.13). Catalysed by glutamate synthase (NADPH) small chain: aspB.
2-Oxoglutarate <=> L-Glutamate. L-Glutamate + NAD+ + H2O <=> 2-Oxoglutarate + Ammonia + NADH + H+ (R00243, EC 1.4.1.2). Catalysed by glutamate dehydrogenase: gluD (CD196_0193).
2-Hydroxy-3-oxopropanoate <=> 2-Dehydro-3-deoxy-D-glucarate. 2-Hydroxy-3-oxopropanoate + Pyruvate <=> 2-Dehydro-3-deoxy-D-glucarate (R03277, EC 4.1.2.20). Catalysed by 2-dehydro-3-deoxyglucarate aldolase: CD196_1881.
(4R)-4-Hydroxy-2-oxoglutarate <=> L-erythro-4-Hydroxyglutamate. L-erythro-4-Hydroxyglutamate + 2-Oxoglutarate <=> (4R)-4-Hydroxy-2-oxoglutarate + L-Glutamate (R05052, EC 2.6.1.1). Catalysed by aspartate aminotransferase: aspC, CD196_1202; aspartate aminotransferase: CD196_2672.
Pyridoxine <=> Pyridoxine phosphate. ATP + Pyridoxine <=> ADP + Pyridoxine phosphate (R01909, EC 2.7.1.35). Catalysed by pyridoxine kinase: CD196_1217.
Glycine <=> L-Threonine. L-Threonine <=> Glycine + Acetaldehyde (R00751, EC 4.1.2.48). Catalysed by threonine aldolase: ltaE (CD196_2431).
Ammonia <=> Hydroxylamine. Ammonia + NAD+ + H2O <=> Hydroxylamine + NADH + H+ (R00143, EC 1.7.99.1). Catalysed by hydroxylamine reductase: hcp (CD196_2031).
alpha-Aminopropiononitrile <=> Alanine. alpha-Aminopropiononitrile + 2 H2O <=> Alanine + Ammonia (R03542, EC 3.5.5.1). Catalysed by nitrilase: CD196_2686.
gamma-Amino-gamma-cyanobutanoate <=> Glutamate. gamma-Amino-gamma-cyanobutanoate + 2 H2O <=> Glutamate + Ammonia (R01887, EC 3.5.5.1). Catalysed by nitrilase: CD196_2686.
Acetate <=> Acetyl-CoA. ATP + Acetate + CoA <=> ADP + Acetyl-CoA + Orthophosphate (R00229, EC 6.2.1.13). Catalysed by acetate---CoA ligase (ADP-forming): CD196_2059.
Acetaldehyde <=> Acetate. Acetaldehyde + NAD+ + H2O <=> Acetate + NADH + H+ (R00710, EC 1.2.1.3). Catalysed by aldehyde dehydrogenase (NAD+): aldH.
Methylphosphonate <=> alpha-D-Ribose 1-methylphosphonate 5-triphosphate. ATP + Methylphosphonate <=> alpha-D-Ribose 1-methylphosphonate 5-triphosphate + Adenine (R10185, EC 2.7.8.37). Catalysed by alpha-D-ribose 1-methylphosphonate 5-triphosphate synthase subunit PhnL: phnL (CD196_3322); alpha-D-ribose 1-methylphosphonate 5-triphosphate synthase subunit PhnI: phnI (CD196_3325); alpha-D-ribose 1-methylphosphonate 5-triphosphate synthase subunit PhnH: phnH (CD196_3326); alpha-D-ribose 1-methylphosphonate 5-triphosphate synthase subunit PhnG: phnG (CD196_3327).
alpha-D-Ribose 1-methylphosphonate 5-triphosphate <=> alpha-D-Ribose 1-methylphosphonate 5-phosphate. alpha-D-Ribose 1-methylphosphonate 5-triphosphate + H2O <=> alpha-D-Ribose 1-methylphosphonate 5-phosphate + Diphosphate (R10186, EC 3.6.1.63). Catalysed by alpha-D-ribose 1-methylphosphonate 5-triphosphate diphosphatase: phnM (CD196_3321).
alpha-D-Ribose 1-methylphosphonate 5-phosphate <=> alpha-D-Ribose 1,2-cyclic phosphate 5-phosphate. alpha-D-Ribose 1-methylphosphonate 5-phosphate + S-Adenosyl-L-methionine + Reduced acceptor <=> alpha-D-Ribose 1,2-cyclic phosphate 5-phosphate + Methane + L-Methionine + 5'-Deoxyadenosine + Acceptor (R10204, EC 4.7.1.1). Catalysed by alpha-D-ribose 1-methylphosphonate 5-phosphate C-P lyase: phnJ (CD196_3324).
alpha-D-Ribose 1,2-cyclic phosphate 5-phosphate <=> D-Ribose 1,5-bisphosphate. alpha-D-Ribose 1,2-cyclic phosphate 5-phosphate + H2O <=> D-Ribose 1,5-bisphosphate (R10205, EC 3.1.4.55). Catalysed by phosphoribosyl 1,2-cyclic phosphate phosphodiesterase: CD196_0636.
(S)-Lactate <=> (R)-Lactate (R01450, EC 5.1.2.1). Catalysed by lactate racemase: CD196_1029.
Pyruvate <=> Acetyl-CoA. Acetyl-CoA + Formate <=> CoA + Pyruvate (R00212, EC 2.3.1.54). Catalysed by formate C-acetyltransferase: plfB (CD196_0706).
Pyruvate <=> (S)-Lactate. (S)-Lactate + NAD+ <=> Pyruvate + NADH + H+ (R00703, EC 1.1.1.27). Catalysed by L-lactate dehydrogenase: ldh (CD196_2027).
Pyruvate <=> (R)-Lactate. (R)-Lactate + NAD+ <=> Pyruvate + NADH + H+ (R00704, EC 1.1.1.28). Catalysed by D-lactate dehydrogenase: ldhA (CD196_0379).
Pyruvate <=> L-Cysteine. L-Cysteine + H2O <=> Hydrogen sulfide + Pyruvate + Ammonia (R00782, EC 4.4.1.13). Catalysed by cysteine-S-conjugate beta-lyase: CD196_1806, CD196_2330, CD196_2537, CD196_2575, malY, CD196_3217.
L-Cystine <=> Thiocysteine. L-Cystine + H2O <=> Pyruvate + Ammonia + Thiocysteine (R02408, EC 4.4.1.13). Catalysed by cysteine-S-conjugate beta-lyase: CD196_1806, CD196_2330, CD196_2537, CD196_2575, malY, CD196_3217.
L-Cysteate <=> 3-Sulfopyruvate. L-Cysteate + 2-Oxoglutarate <=> 3-Sulfopyruvate + L-Glutamate (R02433, EC 2.6.1.1). Catalysed by aspartate aminotransferase: aspC, CD196_1202; aspartate aminotransferase: CD196_2672.
D-Alanine <=> D-Alanyl-D-alanine. ATP + 2 D-Alanine <=> ADP + Orthophosphate + D-Alanyl-D-alanine (R01150, EC 6.3.2.4). Catalysed by D-alanine-D-alanine ligase: ddl (CD196_1278).
D-Alanine <=> O-D-Alanyl-poly(ribitol phosphate). ATP + D-Alanine + Poly(ribitol phosphate) <=> AMP + Diphosphate + O-D-Alanyl-poly(ribitol phosphate) (R02718, EC 6.1.1.13). Catalysed by D-alanine--poly(phosphoribitol) ligase subunit 1: dltA (CD196_2697); D-alanine--poly(phosphoribitol) ligase subunit 2: dltC (CD196_2695).
Pyruvate <=> Mercaptopyruvate. Mercaptopyruvate + Thioredoxin <=> Hydrogen sulfide + Pyruvate + Thioredoxin disulfide (R03105, EC 2.8.1.2). Catalysed by thiosulfate/3-mercaptopyruvate sulfurtransferase: sseA (CD196_1407).
L-Cysteine <=> D-Cysteine (R00903, EC 5.1.1.10). Catalysed by amino-acid racemase: racX, CD196_2111.
3-Sulfinylpyruvate <=> 3-Sulfino-L-alanine. 3-Sulfino-L-alanine + 2-Oxoglutarate <=> 3-Sulfinylpyruvate + L-Glutamate (R02619, EC 2.6.1.1). Catalysed by aspartate aminotransferase: aspC, CD196_1202; aspartate aminotransferase: CD196_2672.
3-Sulfino-L-alanine <=> Sulfur dioxide. 3-Sulfino-L-alanine <=> L-Alanine + Sulfur dioxide (R00863, EC 4.1.1.12). Catalysed by aspartate 4-decarboxylase: aspD (CD196_2360).
L-Cysteine + [Enzyme]-cysteine <=> [Enzyme]-S-sulfanylcysteine. [Enzyme]-cysteine + L-Cysteine <=> [Enzyme]-S-sulfanylcysteine + L-Alanine (R07460, EC 2.8.1.7). Catalysed by cysteine desulfurase: iscS1 (CD196_0700), iscS2 (CD196_1141).
Pyruvate <=> (R)-Lactate. (R)-Lactate + 2 NAD+ + 2 Reduced ferredoxin <=> Pyruvate + 2 NADH + 2 Oxidized ferredoxin (R13049, EC 1.1.1.436). Catalysed by lactate dehydrogenase (NAD+,ferredoxin) subunit LctD: CD196_1032; lactate dehydrogenase (NAD+,ferredoxin) subunit LctC: etfA3 (CD196_1031); lactate dehydrogenase (NAD+,ferredoxin) subunit LctB: etfB3 (CD196_1030).
Pyruvate <=> (S)-Lactate. (S)-Lactate + 2 NAD+ + 2 Reduced ferredoxin <=> Pyruvate + 2 NADH + 2 Oxidized ferredoxin (R13050, EC 1.1.1.436). Catalysed by lactate dehydrogenase (NAD+,ferredoxin) subunit LctD: CD196_1032; lactate dehydrogenase (NAD+,ferredoxin) subunit LctC: etfA3; lactate dehydrogenase (NAD+,ferredoxin) subunit LctB: etfB3.
Mercaptopyruvate <=> L-Cysteine. L-Cysteine + 2-Oxoglutarate <=> Mercaptopyruvate + Glutamate (R00896, EC 2.6.1.1). Catalysed by aspartate aminotransferase: aspC, CD196_1202; aspartate aminotransferase: CD196_2672.
Phosphoenolpyruvate <=> Pyruvate. Nucleoside triphosphate + Pyruvate <=> NDP + Phosphoenolpyruvate (R02320, EC 2.7.1.40). Catalysed by pyruvate kinase: pykF.
Oxaloacetate <=> L-Aspartate. L-Aspartate + H2O + Oxygen <=> Oxaloacetate + Ammonia + Hydrogen peroxide (R00357, EC 1.4.3.16). Catalysed by L-aspartate oxidase: nadB.
L-Threonine <=> L-Threonine O-3-phosphate. L-Threonine + ATP <=> L-Threonine O-3-phosphate + ADP (R06531, EC 2.7.1.177). Catalysed by L-threonine kinase: CD196_3207.
L-Threonine O-3-phosphate <=> D-1-Aminopropan-2-ol O-phosphate. L-Threonine O-3-phosphate <=> D-1-Aminopropan-2-ol O-phosphate + CO2 (R06530, EC 4.1.1.81). Catalysed by threonine-phosphate decarboxylase: CD196_2533, cobD (CD196_3208).
2-Oxoglutarate <=> Succinyl-CoA. 2-Oxoglutarate + CoA + NAD+ <=> Succinyl-CoA + CO2 + NADH + H+ (R08549, EC 1.2.1.105). Catalysed by dihydrolipoyl dehydrogenase: acoL, CD196_0669.
D-Glutamate <=> D-Glutamine. D-Glutamine + H2O <=> D-Glutamate + Ammonia (R01579, EC 3.5.1.2). Catalysed by glutaminase: glsA.
L-Glutamine <=> D-Glutamine (R00579, EC 5.1.1.10). Catalysed by amino-acid racemase: racX, CD196_2111.
5'-Methylthioadenosine <=> 5'-S-Methyl-5'-thioinosine. 5'-Methylthioadenosine + H2O <=> 5'-S-Methyl-5'-thioinosine + Ammonia (R09660, EC 3.5.4.31). Catalysed by 5-methylthioadenosine/S-adenosylhomocysteine deaminase: CD196_1946, CD196_1953, CD196_2546.
4-Hydroxybutanoic acid <=> Succinate semialdehyde. 4-Hydroxybutanoic acid + NAD+ <=> Succinate semialdehyde + NADH + H+ (R01644, EC 1.1.1.61). Catalysed by 4-hydroxybutyrate dehydrogenase: abfH (CD196_2181).
4-Hydroxybutanoic acid <=> 4-Hydroxybutyryl-CoA. 4-Hydroxybutanoic acid + Acetyl-CoA <=> 4-Hydroxybutyryl-CoA + Acetate (R05336, EC 2.8.3.-). Catalysed by 4-hydroxybutyrate CoA-transferase: abfT (CD196_2182).
2-Methylpropanoyl-CoA <=> 2-Methylprop-2-enoyl-CoA. 2-Methylpropanoyl-CoA + Acceptor <=> 2-Methylprop-2-enoyl-CoA + Reduced acceptor (R02661, EC 1.3.8.1). Catalysed by butyryl-CoA dehydrogenase: bcd2.
(S)-Methylmalonate semialdehyde <=> Methylmalonate. (S)-Methylmalonate semialdehyde + NAD+ + H2O <=> Methylmalonate + NADH + H+ (R03869, EC 1.2.1.3). Catalysed by aldehyde dehydrogenase (NAD+): aldH.
L-Phenylalanine <=> N-Acetyl-L-phenylalanine. Acetyl-CoA + L-Phenylalanine <=> CoA + N-Acetyl-L-phenylalanine (R00693, EC 2.3.1.53). Catalysed by L-phenylalanine/L-methionine N-acetyltransferase: CD196_1989.
(S)-4-Hydroxymandelate <=> 4-Hydroxyphenylglyoxylate. (S)-4-Hydroxymandelate + Oxygen <=> 4-Hydroxyphenylglyoxylate + Hydrogen peroxide (R06633, EC 1.1.3.46). Catalysed by 4-hydroxymandelate oxidase: CD196_1125, CD196_2228.
Dihydrokaempferol <=> Maesopsin (R13084). Catalysed by chalcone isomerase: CD196_3447.
Taxifolin <=> Quercetin. Quercetin <=> Taxifolin (R13067). Catalysed by flavone/flavonol reductase: CD196_3450.
Taxifolin <=> Alphitonin (R13083). Catalysed by chalcone isomerase: CD196_3447.
Glycerone phosphate <=> Methylglyoxal. Glycerone phosphate <=> Methylglyoxal + Orthophosphate (R01016, EC 4.2.3.3). Catalysed by methylglyoxal synthase: mgsA (CD196_1012).
D-Fructose 6-phosphate <=> D-Fructose 1,6-bisphosphate. Diphosphate + D-Fructose 6-phosphate <=> Orthophosphate + D-Fructose 1,6-bisphosphate (R00764, EC 2.7.1.90). Catalysed by ATP-dependent phosphofructokinase / diphosphate-dependent phosphofructokinase: CD196_2901.

The pathway described above: Metabolic pathways - Clostridioides difficile CD196
KEGG pathway cdc01100
